A KEGG organism pathway
Organism: Pseudomonas sp. ATCC 13867 (Prokaryotes > Bacteria > other Gammaproteobacteria > Pseudomonas) (part 2 of 3)
Derived from the reference map by orthology, which does not show that the pathway is active here.

[Further reactions]
2-Hydroxy-5-methyl-cis,cis-muconate <=> 2-Oxo-5-methyl-cis-muconate (R05389, EC 5.3.2.6). Catalysed by 4-oxalocrotonate tautomerase: H681_14370.
Homoisocitrate <=> 2-Oxoadipate. Homoisocitrate + NAD+ <=> 2-Oxoadipate + CO2 + NADH + H+ (R01934, EC 1.1.1.87). Catalysed by homoisocitrate dehydrogenase: H681_20765.
(R)-3-Hydroxybutanoyl-CoA <=> Crotonoyl-CoA. (R)-3-Hydroxybutanoyl-CoA <=> Crotonoyl-CoA + H2O (R03027, EC 4.2.1.55). Catalysed by 3-hydroxybutyryl-CoA dehydratase: H681_18230.
Oxaloacetate + Acetyl-CoA <=> Citrate. Citrate + CoA <=> Acetyl-CoA + H2O + Oxaloacetate (R00351, EC 2.3.3.1, 2.3.3.5). Catalysed by citrate synthase: H681_11135, gltA (H681_13990); 2-methylcitrate synthase: H681_04115.
Isocitrate <=> Oxalosuccinate. Isocitrate + NADP+ <=> Oxalosuccinate + NADPH + H+ (R01899, EC 1.1.1.42). Catalysed by isocitrate dehydrogenase: H681_13690, H681_13695.
Oxalosuccinate <=> 2-Oxoglutarate. Oxalosuccinate <=> 2-Oxoglutarate + CO2 (R00268, EC 1.1.1.42). Catalysed by isocitrate dehydrogenase: H681_13690, H681_13695.
2-Oxoglutarate <=> L-Glutamate. L-Glutamate + NADP+ + H2O <=> 2-Oxoglutarate + Ammonia + NADPH + H+ (R00248, EC 1.4.1.13, 1.4.1.4). Catalysed by glutamate dehydrogenase (NADP+): H681_04570; glutamate synthase (NADPH) large chain: gltB (H681_22595); glutamate synthase (NADPH) small chain: gltD (H681_22590).
L-Lysine <=> D-Lysine (R00460, EC 5.1.1.10). Catalysed by amino-acid racemase: H681_07380.
Delta1-Piperideine-2-carboxylate <=> L-Pipecolate. L-Pipecolate + NADP+ <=> Delta1-Piperideine-2-carboxylate + NADPH + H+ (R02203, EC 1.5.1.21). Catalysed by delta1-piperideine-2-carboxylate reductase: H681_03695.
L-Pipecolate <=> (S)-2,3,4,5-Tetrahydropyridine-2-carboxylate. (S)-2,3,4,5-Tetrahydropyridine-2-carboxylate <=> L-Pipecolate (R08414). Catalysed by L-pipecolate oxidase: H681_21990.
L-2-Aminoadipate 6-semialdehyde <=> L-2-Aminoadipate (R13037). Catalysed by L-aminoadipate-semialdehyde dehydrogenase: H681_21995.
trans-Cinnamate <=> cis-3-(3-Carboxyethenyl)-3,5-cyclohexadiene-1,2-diol. trans-Cinnamate + Oxygen + NADH + H+ <=> cis-3-(3-Carboxyethenyl)-3,5-cyclohexadiene-1,2-diol + NAD+ (R06783, EC 1.14.12.19). Catalysed by 3-phenylpropionate/trans-cinnamate dioxygenase ferredoxin component: H681_12740, H681_14480.
4-Methylbenzyl alcohol <=> p-Tolualdehyde. 4-Methylbenzyl alcohol + NAD+ <=> p-Tolualdehyde + NADH + H+ (R05282, EC 1.1.1.90). Catalysed by aryl-alcohol dehydrogenase: H681_06380.
2-Methylbenzyl alcohol <=> 2-Methylbenzaldehyde. 2-Methylbenzyl alcohol + NAD+ <=> 2-Methylbenzaldehyde + NADH + H+ (R05348, EC 1.1.1.90). Catalysed by aryl-alcohol dehydrogenase: H681_06380.
3-Methylbenzyl alcohol <=> 3-Methylbenzaldehyde. 3-Methylbenzyl alcohol + NAD+ <=> 3-Methylbenzaldehyde + NADH + H+ (R05347, EC 1.1.1.90). Catalysed by aryl-alcohol dehydrogenase: H681_06380.
2-(1,2-Epoxy-1,2-dihydrophenyl)acetyl-CoA <=> 2-Oxepin-2(3H)-ylideneacetyl-CoA (R09837, EC 5.3.3.18). Catalysed by 2-(1,2-epoxy-1,2-dihydrophenyl)acetyl-CoA isomerase: H681_12340, H681_24950.
3-Oxo-5,6-dehydrosuberyl-CoA <=> 5-Carboxy-2-pentenoyl-CoA. 3-Oxo-5,6-dehydrosuberyl-CoA + CoA <=> 5-Carboxy-2-pentenoyl-CoA + Acetyl-CoA (R09839, EC 2.3.1.223). Catalysed by 2-(1,2-epoxy-1,2-dihydrophenyl)acetyl-CoA isomerase: H681_12340, H681_24950.
5-Carboxy-2-pentenoyl-CoA <=> (3S)-3-Hydroxyadipyl-CoA. 5-Carboxy-2-pentenoyl-CoA + H2O <=> (3S)-3-Hydroxyadipyl-CoA (R06942, EC 4.2.1.17). Catalysed by enoyl-CoA hydratase: H681_07030; 3-hydroxyacyl-CoA dehydrogenase / enoyl-CoA hydratase / 3-hydroxybutyryl-CoA epimerase: H681_10445; 3-hydroxyacyl-CoA dehydrogenase / enoyl-CoA hydratase / 3-hydroxybutyryl-CoA epimerase / enoyl-CoA isomerase: fadB.
(3S)-3-Hydroxyadipyl-CoA <=> 3-Oxoadipyl-CoA. (3S)-3-Hydroxyadipyl-CoA + NAD+ <=> 3-Oxoadipyl-CoA + NADH + H+ (R06941, EC 1.1.1.157, 1.1.1.35). Catalysed by 3-hydroxybutyryl-CoA dehydrogenase: H681_00445, H681_07035; 3-hydroxyacyl-CoA dehydrogenase / enoyl-CoA hydratase / 3-hydroxybutyryl-CoA epimerase: H681_10445; 3-hydroxyacyl-CoA dehydrogenase / enoyl-CoA hydratase / 3-hydroxybutyryl-CoA epimerase / enoyl-CoA isomerase: fadB.
3-Oxoadipyl-CoA <=> Succinyl-CoA. Succinyl-CoA + Acetyl-CoA <=> CoA + 3-Oxoadipyl-CoA (R00829, EC 2.3.1.16, 2.3.1.174). Catalysed by acetyl-CoA acyltransferase: H681_08200, fadA; 3-oxoadipyl-CoA thiolase: H681_11395.
Acetate <=> Acetyl-CoA. ATP + Acetate + CoA <=> AMP + Diphosphate + Acetyl-CoA (R00235, EC 6.2.1.1). Catalysed by acetyl-CoA synthetase: H681_08570, H681_11640, H681_20995.
10-Formyltetrahydrofolate <=> 5,10-Methenyltetrahydrofolate. 5,10-Methenyltetrahydrofolate + H2O <=> 10-Formyltetrahydrofolate + H+ (R01655, EC 3.5.4.9). Catalysed by methylenetetrahydrofolate dehydrogenase (NADP+) / methenyltetrahydrofolate cyclohydrolase: H681_10770.
5,10-Methenyltetrahydrofolate <=> 5,10-Methylenetetrahydrofolate. 5,10-Methylenetetrahydrofolate + NADP+ <=> 5,10-Methenyltetrahydrofolate + NADPH (R01220, EC 1.5.1.5). Catalysed by methylenetetrahydrofolate dehydrogenase (NADP+) / methenyltetrahydrofolate cyclohydrolase: H681_10770.
5,10-Methylenetetrahydrofolate <=> 5-Methyltetrahydrofolate. 5-Methyltetrahydrofolate + NAD+ <=> 5,10-Methylenetetrahydrofolate + NADH + H+ (R07168, EC 1.5.1.54). Catalysed by methylenetetrahydrofolate reductase (NADH): H681_22790.
5-Aminopentanal <=> 5-Aminopentanoate. 5-Aminopentanal + NAD+ + H2O <=> 5-Aminopentanoate + NADH + H+ (R12215, EC 1.2.1.19). Catalysed by aminobutyraldehyde dehydrogenase: H681_10410.
L-Aspartate <=> 4-Phospho-L-aspartate. ATP + L-Aspartate <=> ADP + 4-Phospho-L-aspartate (R00480, EC 2.7.2.4). Catalysed by aspartate kinase: H681_08655.
4-Phospho-L-aspartate <=> L-Aspartate 4-semialdehyde. L-Aspartate 4-semialdehyde + Orthophosphate + NADP+ <=> 4-Phospho-L-aspartate + NADPH + H+ (R02291, EC 1.2.1.11). Catalysed by aspartate-semialdehyde dehydrogenase: H681_16700.
3-Oxopropanoate <=> Acetyl-CoA. 3-Oxopropanoate + CoA + NAD+ <=> Acetyl-CoA + CO2 + NADH + H+ (R00705, EC 1.2.1.18, 1.2.1.27). Catalysed by malonate-semialdehyde dehydrogenase (acetylating) / methylmalonate-semialdehyde dehydrogenase: H681_00755, H681_13435, H681_17690.
3-Oxopropanoate <=> Acetyl-CoA. 3-Oxopropanoate + CoA + NADP+ <=> Acetyl-CoA + CO2 + NADPH + H+ (R00706, EC 1.2.1.18). Catalysed by malonate-semialdehyde dehydrogenase (acetylating) / methylmalonate-semialdehyde dehydrogenase: H681_00755, H681_13435, H681_17690.
Oxaloacetate <=> Phosphoenolpyruvate. ATP + Oxaloacetate <=> ADP + Phosphoenolpyruvate + CO2 (R00341, EC 4.1.1.49). Catalysed by phosphoenolpyruvate carboxykinase (ATP): H681_23435.
(S)-Malate <=> Pyruvate + CO2. (S)-Malate + NADP+ <=> Pyruvate + CO2 + NADPH + H+ (R00216, EC 1.1.1.40). Catalysed by malate dehydrogenase (oxaloacetate-decarboxylating)(NADP+): H681_02085.
Benzyl alcohol <=> Benzaldehyde. Benzyl alcohol + NAD+ <=> Benzaldehyde + NADH + H+ (R01763, EC 1.1.1.90). Catalysed by aryl-alcohol dehydrogenase: H681_06380.
Nitrate <=> Nitrite. Nitrate + Hydroquinone <=> Nitrite + Quinone + H2O (R09497, EC 1.7.5.1). Catalysed by nitrate reductase / nitrite oxidoreductase, alpha subunit: narG; nitrate reductase / nitrite oxidoreductase, beta subunit: narH; nitrate reductase gamma subunit: H681_14300, H681_19305.
Anthranilate <=> Catechol. Anthranilate + Oxygen + NADH + H+ <=> Catechol + Ammonia + CO2 + NAD+ (R00823, EC 1.14.12.1). Catalysed by anthranilate 1,2-dioxygenase ferredoxin reductase component: H681_14460.
Anthranilate <=> Catechol. Anthranilate + Oxygen + NADPH + H+ <=> Catechol + Ammonia + CO2 + NADP+ (R00825, EC 1.14.12.1). Catalysed by anthranilate 1,2-dioxygenase ferredoxin reductase component: H681_14460.
Acetaldehyde <=> Acetate. Acetaldehyde + NAD+ + H2O <=> Acetate + NADH + H+ (R00710, EC 1.2.1.3). Catalysed by aldehyde dehydrogenase (NAD+): H681_21915, H681_24925.
Acetate <=> Acetyl-CoA. ATP + Acetate + CoA <=> ADP + Acetyl-CoA + Orthophosphate (R00229, EC 6.2.1.13). Catalysed by acetate---CoA ligase (ADP-forming): H681_03465, H681_24940.
Acetaldehyde <=> Acetate. Acetaldehyde + NADP+ + H2O <=> Acetate + NADPH + H+ (R00711, EC 1.2.1.-). Catalysed by aldehyde dehydrogenase: H681_04050.
Glycolate <=> Glyoxylate. Glycolate + NADP+ <=> Glyoxylate + NADPH + H+ (R00465, EC 1.1.1.79). Catalysed by glyoxylate/hydroxypyruvate/2-ketogluconate reductase: H681_19535.
Glycolate <=> Glyoxylate. Glycolate + Oxygen <=> Glyoxylate + Hydrogen peroxide (R00475, EC 1.1.3.15). Catalysed by glycolate dehydrogenase FAD-linked subunit: H681_08395; glycolate dehydrogenase FAD-binding subunit: H681_08390; glycolate dehydrogenase iron-sulfur subunit: glcF (H681_08385).
Glycolate <=> Glyoxylate. Glycolate + Acceptor <=> Glyoxylate + Reduced acceptor (R00476, EC 1.1.99.14). Catalysed by glycolate dehydrogenase FAD-linked subunit: H681_08395; glycolate dehydrogenase FAD-binding subunit: H681_08390; glycolate dehydrogenase iron-sulfur subunit: glcF.
Glycolate <=> Glyoxylate. Glycolate + NAD+ <=> Glyoxylate + NADH + H+ (R00717, EC 1.1.1.29). Catalysed by glycerate dehydrogenase: H681_20125.
Succinate <=> Succinyl-CoA. Succinyl-CoA + Acetate <=> Acetyl-CoA + Succinate (R10343, EC 2.8.3.18). Catalysed by succinyl-CoA:acetate CoA-transferase: H681_00620.
Fumarate + Acetoacetate <=> 4-Fumarylacetoacetate. Acetoacetate + Fumarate <=> 4-Fumarylacetoacetate + H2O (R01364, EC 3.7.1.2). Catalysed by fumarylacetoacetase: H681_13120.
(S)-Malate <=> Glyoxylate. (S)-Malate + CoA <=> Acetyl-CoA + H2O + Glyoxylate (R00472, EC 2.3.3.9). Catalysed by malate synthase: H681_02225.
Pyruvate <=> Phosphoenolpyruvate. ATP + Pyruvate <=> ADP + Phosphoenolpyruvate (R00200, EC 2.7.1.40). Catalysed by pyruvate kinase: H681_09485, H681_20345.
Phosphonoacetaldehyde <=> Acetaldehyde. Phosphonoacetaldehyde + H2O <=> Acetaldehyde + Orthophosphate (R00747, EC 3.11.1.1). Catalysed by phosphonoacetaldehyde hydrolase: H681_11295, H681_14570.
Pyruvate <=> Acetyl-CoA. Pyruvate + CoA + NAD+ <=> Acetyl-CoA + CO2 + NADH + H+ (R00209, EC 1.2.1.104). Catalysed by pyruvate dehydrogenase E1 component: aceE (H681_15020), aceE (H681_22500); dihydrolipoyl dehydrogenase: H681_11010, H681_13020, H681_13955; pyruvate dehydrogenase E2 component (dihydrolipoyllysine-residue acetyltransferase): H681_15025, H681_22505.
Pyruvate + Succinate semialdehyde <=> 2,4-Dihydroxyhept-2-enedioate. Succinate semialdehyde + Pyruvate <=> 2,4-Dihydroxyhept-2-enedioate (R01647, EC 4.1.2.52). Catalysed by 4-hydroxy-2-oxoheptanedioate aldolase: H681_08985.
Succinate semialdehyde <=> Succinate. Succinate semialdehyde + NAD+ + H2O <=> Succinate + NADH + H+ (R00713, EC 1.2.1.16, 1.2.1.24). Catalysed by succinate-semialdehyde dehydrogenase / glutarate-semialdehyde dehydrogenase: gabD; succinate-semialdehyde dehydrogenase: H681_11475.
Succinate semialdehyde <=> Succinate. Succinate semialdehyde + NADP+ + H2O <=> Succinate + NADPH + H+ (R00714, EC 1.2.1.16, 1.2.1.79). Catalysed by succinate-semialdehyde dehydrogenase / glutarate-semialdehyde dehydrogenase: gabD; succinate-semialdehyde dehydrogenase: H681_11475.
(S)-3-Hydroxybutanoyl-CoA <=> Acetoacetyl-CoA. (S)-3-Hydroxybutanoyl-CoA + NADP+ <=> Acetoacetyl-CoA + NADPH + H+ (R01976, EC 1.1.1.157). Catalysed by 3-hydroxybutyryl-CoA dehydrogenase: H681_00445, H681_07035.
4-Methylcatechol <=> 3-Methyl-cis,cis-hexadienedioate. 4-Methylcatechol + Oxygen <=> 3-Methyl-cis,cis-hexadienedioate (R05299, EC 1.13.11.1). Catalysed by catechol 1,2-dioxygenase: H681_11380.
3-Methyl-cis,cis-hexadienedioate <=> 3-Methylmuconolactone (R09229, EC 5.5.1.1). Catalysed by muconate cycloisomerase: H681_11370.
L-Glutamate <=> L-Glutamine. 2 L-Glutamate + NADP+ <=> L-Glutamine + 2-Oxoglutarate + NADPH + H+ (R00114, EC 1.4.1.13). Catalysed by glutamate synthase (NADPH) large chain: gltB; glutamate synthase (NADPH) small chain: gltD.
L-Glutamate <=> 2-Oxoglutarate. L-Glutamate + NAD+ + H2O <=> 2-Oxoglutarate + Ammonia + NADH + H+ (R00243, EC 1.4.1.2). Catalysed by glutamate dehydrogenase: H681_16495.
2-Oxoglutarate <=> Succinyl-CoA. 2-Oxoglutarate + CoA + NAD+ <=> Succinyl-CoA + CO2 + NADH + H+ (R08549, EC 1.2.1.105). Catalysed by 2-oxoglutarate dehydrogenase E1 component: sucA (H681_13965); dihydrolipoyl dehydrogenase: H681_11010, H681_13020, H681_13955; 2-oxoglutarate dehydrogenase E2 component (dihydrolipoamide succinyltransferase): H681_13960.
4-Aminobutanoate <=> Succinate semialdehyde. 4-Aminobutanoate + 2-Oxoglutarate <=> Succinate semialdehyde + L-Glutamate (R01648, EC 2.6.1.19). Catalysed by 5-aminovalerate/4-aminobutyrate aminotransferase: H681_01240.
L-Glutamate <=> L-Glutamyl-tRNA(Glu). tRNA(Glu) + L-Glutamate + ATP <=> L-Glutamyl-tRNA(Glu) + Diphosphate + AMP (R05578, EC 6.1.1.17). Catalysed by glutamyl-tRNA synthetase: gltX (H681_16790).
L-Glutamyl-tRNA(Glu) <=> (S)-4-Amino-5-oxopentanoate. L-Glutamyl-tRNA(Glu) + NADPH + H+ <=> (S)-4-Amino-5-oxopentanoate + tRNA(Glu) + NADP+ (R04109, EC 1.2.1.70). Catalysed by glutamyl-tRNA reductase: hemA (H681_20640).
(S)-4-Amino-5-oxopentanoate <=> 5-Aminolevulinate. 5-Aminolevulinate <=> (S)-4-Amino-5-oxopentanoate (R02272, EC 5.4.3.8). Catalysed by glutamate-1-semialdehyde 2,1-aminomutase: H681_03425, H681_24850.
5-Aminolevulinate <=> Porphobilinogen. 2 5-Aminolevulinate <=> Porphobilinogen + 2 H2O (R00036, EC 4.2.1.24). Catalysed by porphobilinogen synthase: H681_01360.
Porphobilinogen <=> Hydroxymethylbilane. 4 Porphobilinogen + H2O <=> Hydroxymethylbilane + 4 Ammonia (R00084, EC 2.5.1.61). Catalysed by hydroxymethylbilane synthase: hemC (H681_01260).
Hydroxymethylbilane <=> Uroporphyrinogen III. Hydroxymethylbilane <=> Uroporphyrinogen III + H2O (R03165, EC 4.2.1.75). Catalysed by uroporphyrinogen-III synthase: H681_01265.
Uroporphyrinogen III <=> Precorrin 2. 2 S-Adenosyl-L-methionine + Uroporphyrinogen III <=> 2 S-Adenosyl-L-homocysteine + Precorrin 2 (R03194, EC 2.1.1.107). Catalysed by uroporphyrin-III C-methyltransferase / precorrin-2 dehydrogenase / sirohydrochlorin ferrochelatase: H681_13625; uroporphyrin-III C-methyltransferase: H681_10675; uroporphyrin-III C-methyltransferase: H681_01270.
Precorrin 2 <=> Sirohydrochlorin. Precorrin 2 + NAD+ <=> Sirohydrochlorin + NADH + H+ (R03947, EC 1.3.1.76). Catalysed by uroporphyrin-III C-methyltransferase / precorrin-2 dehydrogenase / sirohydrochlorin ferrochelatase: H681_13625.
Isocitrate <=> Glyoxylate. Isocitrate <=> Succinate + Glyoxylate (R00479, EC 4.1.3.1). Catalysed by isocitrate/methylisocitrate lyase: H681_13740.
3-Phospho-D-glycerate <=> 3-Phosphonooxypyruvate. 3-Phospho-D-glycerate + NAD+ <=> 3-Phosphonooxypyruvate + NADH + H+ (R01513, EC 1.1.1.95). Catalysed by D-3-phosphoglycerate dehydrogenase / 2-oxoglutarate reductase: H681_23655.
D-Glyceraldehyde 3-phosphate <=> 3-Phospho-D-glycerate. D-Glyceraldehyde 3-phosphate + NADP+ + H2O <=> 3-Phospho-D-glycerate + NADPH + H+ (R01058, EC 1.2.1.9). Catalysed by glyceraldehyde-3-phosphate dehydrogenase (NADP+): H681_13140.
D-Ribose 5-phosphate <=> 5-Phospho-alpha-D-ribose 1-diphosphate. ATP + D-Ribose 5-phosphate <=> AMP + 5-Phospho-alpha-D-ribose 1-diphosphate (R01049, EC 2.7.6.1). Catalysed by ribose-phosphate pyrophosphokinase: H681_20660.
N6-Hydroxy-L-lysine <=> N6-Acetyl-N6-hydroxy-L-lysine. Acetyl-CoA + N6-Hydroxy-L-lysine <=> CoA + N6-Acetyl-N6-hydroxy-L-lysine (R03168, EC 2.3.1.102). Catalysed by acetyl CoA:N6-hydroxylysine acetyl transferase: H681_13045.
L-Serine <=> O-Acetyl-L-serine. L-Serine + Acetyl-CoA <=> O-Acetyl-L-serine + CoA (R00586, EC 2.3.1.30). Catalysed by serine O-acetyltransferase: H681_18945.
Hydrogen sulfide + O-Acetyl-L-serine <=> Acetate + L-Cysteine. O-Acetyl-L-serine + Hydrogen sulfide <=> L-Cysteine + Acetate (R00897, EC 2.5.1.47). Catalysed by cysteine synthase: H681_07375, H681_08060.
L-Serine <=> 5,10-Methylenetetrahydromethanopterin. L-Serine + 5,6,7,8-Tetrahydromethanopterin <=> 5,10-Methylenetetrahydromethanopterin + Glycine + H2O (R09099, EC 2.1.2.1). Catalysed by glycine hydroxymethyltransferase: glyA, H681_24560.
2-Phospho-D-glycerate <=> 3-Phospho-D-glycerate (R01518, EC 5.4.2.12). Catalysed by 2,3-bisphosphoglycerate-independent phosphoglycerate mutase: H681_23020.
alpha-D-Glucose 6-phosphate <=> beta-D-Fructose 6-phosphate (R02740, EC 5.3.1.9). Catalysed by glucose-6-phosphate isomerase: pgi.
Toluate <=> cis-1,2-Dihydroxy-4-methylcyclohexa-3,5-diene-1-carboxylate. Toluate + Oxygen + NADPH + H+ <=> cis-1,2-Dihydroxy-4-methylcyclohexa-3,5-diene-1-carboxylate + NADP+ (R05291, EC 1.14.12.-). Catalysed by benzoate/toluate 1,2-dioxygenase subunit alpha: H681_11350; benzoate/toluate 1,2-dioxygenase subunit beta: H681_11355; benzoate/toluate 1,2-dioxygenase reductase component: H681_11360.
cis-1,2-Dihydroxy-4-methylcyclohexa-3,5-diene-1-carboxylate <=> 4-Methylcatechol. cis-1,2-Dihydroxy-4-methylcyclohexa-3,5-diene-1-carboxylate + NADP+ <=> 4-Methylcatechol + CO2 + NADPH + H+ (R05293, EC 1.3.1.67). Catalysed by dihydroxycyclohexadiene carboxylate dehydrogenase: benD.
Homogentisate <=> 4-Maleylacetoacetate. Homogentisate + Oxygen <=> 4-Maleylacetoacetate (R02519, EC 1.13.11.5). Catalysed by homogentisate 1,2-dioxygenase: H681_13115.
4-Maleylacetoacetate <=> 4-Fumarylacetoacetate (R03181, EC 5.2.1.2). Catalysed by maleylacetoacetate isomerase: H681_08350.
3-Fumarylpyruvate <=> Fumarate + Pyruvate. 3-Fumarylpyruvate + H2O <=> Fumarate + Pyruvate (R01085, EC 3.7.1.5). Catalysed by acylpyruvate hydrolase: H681_09625.
4-Hydroxybenzoate <=> Phenol. 4-Hydroxybenzoate <=> Phenol + CO2 (R01238, EC 4.1.1.61). Catalysed by flavin prenyltransferase: H681_04065.
3,4-Dihydroxybenzoate <=> 3-Carboxy-cis,cis-muconate. 3,4-Dihydroxybenzoate + Oxygen <=> 3-Carboxy-cis,cis-muconate (R01631, EC 1.13.11.3). Catalysed by protocatechuate 3,4-dioxygenase, alpha subunit: H681_11095; protocatechuate 3,4-dioxygenase, beta subunit: H681_11090.
Formate <=> CO2. Formate + NAD+ <=> H+ + CO2 + NADH (R00519, EC 1.17.1.9). Catalysed by formate dehydrogenase major subunit: H681_21545, H681_21550; formate dehydrogenase iron-sulfur subunit: H681_21540; formate dehydrogenase subunit gamma: H681_21535.
4-Hydroxybenzoate <=> 3,4-Dihydroxybenzoate. 4-Hydroxybenzoate + Oxygen + NADPH + H+ <=> 3,4-Dihydroxybenzoate + NADP+ + H2O (R01298, EC 1.14.13.2). Catalysed by p-hydroxybenzoate 3-monooxygenase: H681_11075.
4-Hydroxybenzoate <=> 4-Hydroxybenzoyl-CoA. 4-Hydroxybenzoyl-CoA + H2O <=> 4-Hydroxybenzoate + CoA (R01301, EC 3.1.2.23). Catalysed by 4-hydroxybenzoyl-CoA thioesterase: H681_17800.
Benzoate <=> (1R,6S)-1,6-Dihydroxycyclohexa-2,4-diene-1-carboxylate. Benzoate + NADPH + H+ + Oxygen <=> (1R,6S)-1,6-Dihydroxycyclohexa-2,4-diene-1-carboxylate + NADP+ (R05622, EC 1.14.12.10). Catalysed by benzoate/toluate 1,2-dioxygenase subunit alpha: H681_11350; benzoate/toluate 1,2-dioxygenase subunit beta: H681_11355; benzoate/toluate 1,2-dioxygenase reductase component: H681_11360.
Methylamine <=> Formaldehyde. Methylamine + H2O + 2 Amicyanin <=> Formaldehyde + Ammonia + 2 Reduced amicyanin + 2 H+ (R00606, EC 1.4.9.1). Catalysed by quinohemoprotein amine dehydrogenase: H681_11585.
Formaldehyde <=> Formate. Formaldehyde + NAD+ + H2O <=> Formate + NADH + H+ (R00604, EC 1.2.1.46). Catalysed by glutathione-independent formaldehyde dehydrogenase: H681_24590.
S-(Hydroxymethyl)glutathione <=> S-Formylglutathione. S-(Hydroxymethyl)glutathione + NAD+ <=> S-Formylglutathione + NADH + H+ (R06983, EC 1.1.1.284). Catalysed by S-(hydroxymethyl)glutathione dehydrogenase / alcohol dehydrogenase: H681_07690, H681_12350.
S-Formylglutathione <=> Formate. S-Formylglutathione + H2O <=> Formate + Glutathione (R00527, EC 3.1.2.12). Catalysed by S-formylglutathione hydrolase: H681_07695.
4-Cresol <=> 4-Hydroxybenzaldehyde. 4-Cresol + 4 Oxidized azurin + H2O <=> 4-Hydroxybenzaldehyde + 4 Reduced azurin + 4 H+ (R02675, EC 1.17.9.1). Catalysed by 4-cresol dehydrogenase (hydroxylating) flavoprotein subunit: H681_14085; 4-cresol dehydrogenase (hydroxylating) cytochrome subunit: H681_14075.
4-Hydroxybenzaldehyde <=> 4-Hydroxybenzoate. 4-Hydroxybenzaldehyde + NADP+ + H2O <=> 4-Hydroxybenzoate + NADPH + H+ (R01294, EC 1.2.1.96). Catalysed by 4-hydroxybenzaldehyde dehydrogenase (NADP+): H681_14070.
D-Gluconic acid <=> 6-Phospho-D-gluconate. ATP + D-Gluconic acid <=> ADP + 6-Phospho-D-gluconate (R01737, EC 2.7.1.12). Catalysed by gluconokinase: H681_13130.
D-Gluconic acid <=> 2-Keto-D-gluconic acid. D-Gluconic acid + NADP+ <=> 2-Keto-D-gluconic acid + NADPH + H+ (R01739, EC 1.1.1.215). Catalysed by glyoxylate/hydroxypyruvate/2-ketogluconate reductase: H681_19535.
L-Aspartate 4-semialdehyde <=> (2S,4S)-4-Hydroxy-2,3,4,5-tetrahydrodipicolinate. L-Aspartate 4-semialdehyde + Pyruvate <=> (2S,4S)-4-Hydroxy-2,3,4,5-tetrahydrodipicolinate + H2O (R10147, EC 4.3.3.7). Catalysed by 4-hydroxy-tetrahydrodipicolinate synthase: H681_17720, H681_18840, H681_24965.
5-Hydroxyectoine <=> (2S,3S)-2-Acetamido-3-hydroxy-4-aminobutyrate. 5-Hydroxyectoine + H2O <=> (2S,3S)-2-Acetamido-3-hydroxy-4-aminobutyrate (R13638, EC 3.5.4.44). Catalysed by ectoine hydrolase: H681_00255.
(2S,3S)-2-Acetamido-3-hydroxy-4-aminobutyrate <=> 4-Amino-L-allothreonine. (2S,3S)-2-Acetamido-3-hydroxy-4-aminobutyrate + H2O <=> 4-Amino-L-allothreonine + Acetate (R13639, EC 3.5.1.125). Catalysed by N2-acetyl-L-2,4-diaminobutanoate deacetylase: H681_00260.
2-Oxohept-3-enedioate <=> 2,4-Dihydroxyhept-2-enedioate. 2-Oxohept-3-enedioate + H2O <=> 2,4-Dihydroxyhept-2-enedioate (R04132, EC 4.2.1.-). Catalysed by 2-oxo-hept-3-ene-1,7-dioate hydratase: H681_08990.
3-Hydroxypimeloyl-CoA <=> 3-Oxopimeloyl-CoA. 3-Hydroxypimeloyl-CoA + NAD+ <=> 3-Oxopimeloyl-CoA + NADH + H+ (R05305, EC 1.1.1.35). Catalysed by 3-hydroxyacyl-CoA dehydrogenase / enoyl-CoA hydratase / 3-hydroxybutyryl-CoA epimerase: H681_10445; 3-hydroxyacyl-CoA dehydrogenase / enoyl-CoA hydratase / 3-hydroxybutyryl-CoA epimerase / enoyl-CoA isomerase: fadB; 3-hydroxyacyl-CoA dehydrogenase: H681_00470, H681_19800.
3-Oxopimeloyl-CoA <=> Glutaryl-CoA. 3-Oxopimeloyl-CoA + CoA <=> Glutaryl-CoA + Acetyl-CoA (R05586, EC 2.3.1.16). Catalysed by acetyl-CoA acyltransferase: H681_08200, fadA.
Xanthine <=> Urate. Xanthine + NAD+ + H2O <=> Urate + NADH + H+ (R02103, EC 1.17.1.4). Catalysed by xanthine dehydrogenase small subunit: H681_00925, H681_15330; xanthine dehydrogenase large subunit: H681_00920, H681_15335.
5-Hydroxyisourate <=> 5-Hydroxy-2-oxo-4-ureido-2,5-dihydro-1H-imidazole-5-carboxylate. 5-Hydroxyisourate + H2O <=> 5-Hydroxy-2-oxo-4-ureido-2,5-dihydro-1H-imidazole-5-carboxylate (R06601, EC 3.5.2.17). Catalysed by 5-hydroxyisourate hydrolase: H681_15405.
(S)-Allantoin <=> Allantoate. (S)-Allantoin + H2O <=> Allantoate (R02425, EC 3.5.2.5). Catalysed by allantoinase: H681_15410.
Urea <=> HCO3- + Ammonia. Urea + 2 H2O <=> HCO3- + 2 Ammonia (R13420, EC 3.5.1.5). Catalysed by urease subunit alpha: ureC (H681_21795); urease subunit beta: ureB (H681_21790); urease subunit gamma: ureA (H681_21780).
Ammonia <=> L-Glutamine. ATP + L-Glutamate + Ammonia <=> ADP + Orthophosphate + L-Glutamine (R00253, EC 6.3.1.2). Catalysed by glutamine synthetase: H681_02390, H681_08730, H681_11980, H681_15065, H681_22965, H681_23740, H681_23750, H681_24855.
(S)-Ureidoglycine <=> (S)-Ureidoglycolate. (S)-Ureidoglycine + H2O <=> (S)-Ureidoglycolate + Ammonia (R05554, EC 3.5.3.26). Catalysed by (S)-ureidoglycine aminohydrolase: H681_09310.
Acrylic acid <=> Propenoyl-CoA. Acetyl-CoA + Acrylic acid <=> Acetate + Propenoyl-CoA (R05509, EC 2.8.3.12). Catalysed by glutaconate CoA-transferase, subunit A: H681_11385; glutaconate CoA-transferase, subunit B: H681_11390.
Acrylic acid <=> Acrylamide. Acrylic acid + Ammonia <=> Acrylamide + H2O (R05551, EC 3.5.1.4). Catalysed by amidase: H681_00945, H681_11550.
3'-Phosphoadenylyl sulfate <=> Adenylyl sulfate. 3'-Phosphoadenylyl sulfate + H2O <=> Adenylyl sulfate + Orthophosphate (R00508, EC 3.1.3.7). Catalysed by 3'(2'), 5'-bisphosphate nucleotidase: H681_01595.
O-Succinyl-L-homoserine + Hydrogen sulfide <=> L-Homocysteine + Succinate (R01288, EC 2.5.1.-). Catalysed by O-succinylhomoserine sulfhydrylase: H681_16645.
3-Oxoadipate <=> 2-Maleylacetate. 3-Oxoadipate + NAD+ <=> 2-Maleylacetate + NADH + H+ (R02988, EC 1.3.1.32). Catalysed by maleylacetate reductase: H681_11120.
3-Oxoadipate <=> 2-Maleylacetate. 3-Oxoadipate + NADP+ <=> 2-Maleylacetate + NADPH + H+ (R02989, EC 1.3.1.32). Catalysed by maleylacetate reductase: H681_11120.
Thiosulfate <=> Sulfite. Thiosulfate + Cyanide ion <=> Sulfite + Thiocyanate (R01931, EC 2.8.1.1). Catalysed by thiosulfate/3-mercaptopyruvate sulfurtransferase: H681_07965, H681_22205; thiosulfate sulfurtransferase: glpE (H681_02475).
Carbamoyl phosphate <=> Ammonia + CO2. ATP + Ammonia + HCO3- <=> ADP + Carbamoyl phosphate + H2O (R00150, EC 2.7.2.2). Catalysed by carbamate kinase: H681_23330.
D-Glucose 1-phosphate <=> UDP-glucose. UTP + D-Glucose 1-phosphate <=> Diphosphate + UDP-glucose (R00289, EC 2.7.7.9). Catalysed by UTP--glucose-1-phosphate uridylyltransferase: H681_13505.
UDP-glucose <=> UDP-glucuronate. UDP-glucose + H2O + 2 NAD+ <=> UDP-glucuronate + 2 NADH + 2 H+ (R00286, EC 1.1.1.22). Catalysed by UDPglucose 6-dehydrogenase: H681_05015.
O-Phospho-L-serine <=> L-Serine. O-Phospho-L-serine + H2O <=> L-Serine + Orthophosphate (R00582, EC 3.1.3.3). Catalysed by phosphoserine phosphatase: H681_22230; phosphoserine / homoserine phosphotransferase: thrH (H681_10555).
(R)-Lactate <=> Pyruvate. (R)-Lactate + NAD+ <=> Pyruvate + NADH + H+ (R00704, EC 1.1.1.28). Catalysed by D-lactate dehydrogenase: H681_07880.

The pathway described above: Microbial metabolism in diverse environments - Pseudomonas sp. ATCC 13867
KEGG pathway pdr01120
